1797112.0 (lanl/friendlyNets): Transport
Organism: Olsenella sp. kh2p3
88 reactions and 92 genes.
The model file names no subsystems; reactions are grouped by the subsystem or pathway that their identifiers have in BiGG, VMH, KEGG or MetaCyc, so a group may be only a fragment of its pathway.

- H+ [extracellular space] + Fumarate [extracellular space] ⇌ Fumarate [cytosol] + H+ [cytosol]. Transport of dicarboxylates, extracellular (EC 2.A.56.-.-), encoded by MCR5392430.1.
- Succinate [extracellular space] + H+ [extracellular space] ⇌ Succinate [cytosol] + H+ [cytosol]. Transport of succinate, extracellular (EC 2.A.56.-.-), encoded by MCR5392430.1.
- L-methionine R-oxide [extracellular space] + H2O [cytosol] + ATP [cytosol] → L-methionine R-oxide [cytosol] + ADP [cytosol] + Phosphate [cytosol] + H+ [cytosol]. L-methionine R-oxide transport via ABC system, encoded by MCR5393212.1 and MCR5393211.1.
- Pb [cytosol] + H2O [cytosol] + ATP [cytosol] → Pb [extracellular space] + ADP [cytosol] + Phosphate [cytosol] + H+ [cytosol]. Lead (Pb+2) ABC transporter, encoded by MCR5393304.1 or MCR5392270.1.
- PPi [cytosol] + H+ [cytosol] → PPi [extracellular space] + H+ [extracellular space]. phosphate ABC transporter permease protein, encoded by MCR5393322.1 or MCR5392096.1.
- Salicin [extracellular space] + Phosphoenolpyruvate [cytosol] ⇌ Salicin-6P [cytosol] + Pyruvate [cytosol]. salicin transport via PEP:Pyr PTS, encoded by MCR5392655.1 and MCR5393007.1.
- GLUM [extracellular space] + Phosphoenolpyruvate [cytosol] ⇌ D-Glucosamine phosphate [cytosol] + Pyruvate [cytosol]. D-glucosamine transport via PEP:Pyr PTS, encoded by MCR5392655.1.
- D-Fructose [extracellular space] + Phosphoenolpyruvate [cytosol] ⇌ D-fructose-1-phosphate [cytosol] + Pyruvate [cytosol]. D-fructose transport via PEP:Pyr PTS, encoded by MCR5392655.1.
- D-Mannitol [extracellular space] + Phosphoenolpyruvate [cytosol] ⇌ D-mannitol-1-phosphate [cytosol] + Pyruvate [cytosol]. mannitol transport via PEP:Pyr PTS, encoded by MCR5392655.1.
- Maltose [extracellular space] + Phosphoenolpyruvate [cytosol] ⇌ maltose-6-phosphate [cytosol] + Pyruvate [cytosol]. maltose transport via PEP:Pyr PTS, encoded by MCR5392211.1 or MCR5392211.1 or MCR5392655.1.
- Sucrose [extracellular space] + Phosphoenolpyruvate [cytosol] ⇌ 6-Phosphosucrose [cytosol] + Pyruvate [cytosol]. sucrose transport via PEP:Pyr PTS, encoded by MCR5392089.1 or MCR5392089.1 or MCR5392890.1 or (MCR5392890.1 and MCR5392890.1 and MCR5392655.1).
- Dulcose [extracellular space] + Phosphoenolpyruvate [cytosol] ⇌ Galactitol 1-phosphate [cytosol] + Pyruvate [cytosol]. Galactitol transport via PEP:Pyr PTS, encoded by MCR5392460.1 or MCR5391692.1 or MCR5393701.1 or MCR5392937.1 or MCR5393703.1 or (MCR5391690.1 and MCR5392655.1).
- N-Acetyl-D-glucosamine [extracellular space] + Phosphoenolpyruvate [cytosol] ⇌ Pyruvate [cytosol] + N-Acetyl-D-glucosamine 6-phosphate [cytosol]. N-Acetyl-D-glucosamine transport via PEP:Pyr PTS, encoded by MCR5392655.1.
- Ursin [extracellular space] + Phosphoenolpyruvate [cytosol] ⇌ Arbutin-6P [cytosol] + Pyruvate [cytosol]. arbutin transport via PEP:Pyr PTS, encoded by MCR5392655.1 and MCR5393007.1.
- Phosphoenolpyruvate [cytosol] + D-Fructose [extracellular space] ⇌ Pyruvate [cytosol] + D-fructose-6-phosphate [cytosol]. Fructose transport via PEP:Pyr PTS (f6p generating) (periplasm), encoded by MCR5392124.1.
- Sorbitol [extracellular space] + Phosphoenolpyruvate [cytosol] ⇌ Sorbitol 6-phosphate [cytosol] + Pyruvate [cytosol]. D-sorbitol transport via PEP:Pyr PTS (periplasm), encoded by MCR5393712.1 or MCR5393711.1 or MCR5393711.1 or MCR5392655.1.
- D-Mannose [extracellular space] + Phosphoenolpyruvate [cytosol] ⇌ D-mannose-6-phosphate [cytosol] + Pyruvate [cytosol]. D-mannose transport via PEP:Pyr PTS, encoded by MCR5393752.1 or MCR5393752.1 or MCR5393502.1 or MCR5393751.1 or MCR5392123.1 or MCR5392038.1 or MCR5393750.1 or MCR5393501.1 or MCR5393364.1 or MCR5392122.1 or MCR5393335.1 or MCR5392471.1 or MCR5392037.1 or (MCR5392655.1 and MCR5393498.1) or MCR5392124.1.
- D-Glucose [extracellular space] + Phosphoenolpyruvate [cytosol] ⇌ Pyruvate [cytosol] + D-glucose-6-phosphate [cytosol]. D-glucose transport via PEP:Pyr PTS, encoded by MCR5393560.1 or MCR5392453.1 or MCR5391903.1 or MCR5392655.1.
- TRHL [extracellular space] + Phosphoenolpyruvate [cytosol] ⇌ Trehalose 6-phosphate [cytosol] + Pyruvate [cytosol]. trehalose transport via PEP:Pyr PTS, encoded by MCR5392655.1.
- CELB [extracellular space] + Phosphoenolpyruvate [cytosol] ⇌ Pyruvate [cytosol] + cellobiose 6-phoshate [cytosol]. cellobiose transport via PEP:Pyr PTS, encoded by MCR5392165.1 or MCR5393207.1 or MCR5392163.1 or MCR5393208.1 or MCR5393235.1 or MCR5393206.1 or MCR5392164.1.
- Cd2+ [cytosol] + H2O [cytosol] + ATP [cytosol] → Cd2+ [extracellular space] + ADP [cytosol] + Phosphate [cytosol] + H+ [cytosol]. Cadmium-translocating P-type ATPase (EC 3.6.3.3, 3.6.3.46, 3.A.3.-.-), encoded by MCR5393304.1 or MCR5392270.1.
- L-Glutamate [extracellular space] + Na+ [extracellular space] ⇌ Na+ [cytosol] + L-Glutamate [cytosol]. Na+/glutamate symport, encoded by MCR5392945.1.
- L-Glutamate [extracellular space] + H+ [extracellular space] ⇌ L-Glutamate [cytosol] + H+ [cytosol]. GLUt2, encoded by MCR5392945.1.
- L-Leucine [extracellular space] + H2O [cytosol] + ATP [cytosol] → L-Leucine [cytosol] + ADP [cytosol] + Phosphate [cytosol] + H+ [cytosol]. nonpolar-amino-acid-transporting ATPase (EC 3.6.3.22), encoded by MCR5392864.1 or MCR5392865.1 or MCR5392861.1 or MCR5392863.1 or MCR5392862.1.
- Cys-Gly [extracellular space] + H2O [cytosol] + ATP [cytosol] → Cys-Gly [cytosol] + ADP [cytosol] + Phosphate [cytosol] + H+ [cytosol]. oligopeptide-transporting ATPase (EC 3.6.3.23, 3.A.1.5.-), encoded by MCR5392369.1.
- K+ [extracellular space] + H+ [extracellular space] ⇌ K+ [cytosol] + H+ [cytosol]. potassium irreversible transport via proton symporter (EC 2.A.37.-.-), encoded by MCR5391983.1.
- Phosphate [extracellular space] + H2O [cytosol] + ATP [cytosol] → ADP [cytosol] + 2 Phosphate [cytosol] + H+ [cytosol]. phosphate-transporting ATPase (EC 3.6.3.27, 3.A.1.7.-, 7.3.2.1), encoded by MCR5392671.1 or MCR5392672.1 or MCR5392450.1 or MCR5392798.1 or MCR5392673.1 or MCR5392674.1 or MCR5392675.1.
- L-Methionine [extracellular space] + H2O [cytosol] + ATP [cytosol] → L-Methionine [cytosol] + ADP [cytosol] + Phosphate [cytosol] + H+ [cytosol]. nonpolar-amino-acid-transporting ATPase (EC 3.6.3.22), encoded by MCR5393213.1 or (MCR5393212.1 and MCR5393211.1).
- Zn2+ [extracellular space] + H2O [cytosol] + ATP [cytosol] → Zn2+ [cytosol] + ADP [cytosol] + Phosphate [cytosol] + H+ [cytosol]. zinc transport via ABC system (EC 3.A.1.15.-, 7.2.2.s), encoded by MCR5393255.1 or MCR5393254.1 or MCR5393256.1.
- Taurine [extracellular space] + H2O [cytosol] + ATP [cytosol] → Taurine [cytosol] + ADP [cytosol] + Phosphate [cytosol] + H+ [cytosol]. ATP phosphohydrolase (taurine-importing) (EC 3.6.3.36, 3.A.1.17.-), encoded by MCR5391708.1.
- Spermidine [extracellular space] + H2O [cytosol] + ATP [cytosol] → Spermidine [cytosol] + ADP [cytosol] + Phosphate [cytosol] + H+ [cytosol]. spermidine transport via ABC system (EC 3.6.3.31), encoded by MCR5392481.1 or (MCR5392422.1 and MCR5392423.1 and MCR5392424.1).
- Xylose [extracellular space] + H+ [extracellular space] ⇌ Xylose [cytosol] + H+ [cytosol]. D-xylose transport in via proton symport, encoded by MCR5393597.1.
- D-Methionine [extracellular space] + H2O [cytosol] + ATP [cytosol] → D-Methionine [cytosol] + ADP [cytosol] + Phosphate [cytosol] + H+ [cytosol]. D-methionine transport via ABC system (EC 7.4.2.j), encoded by MCR5393212.1 and MCR5393211.1.
- Gly-Cys [extracellular space] + H2O [cytosol] + ATP [cytosol] → ADP [cytosol] + Phosphate [cytosol] + H+ [cytosol] + Gly-Cys [cytosol]. Gly-Cys ABC transporters (EC 3.A.1.5.-), encoded by MCR5393375.1 or MCR5392364.1 or MCR5392368.1 or MCR5393374.1 or MCR5392364.1 or MCR5392367.1.
- Putrescine [extracellular space] + H2O [cytosol] + ATP [cytosol] → Putrescine [cytosol] + ADP [cytosol] + Phosphate [cytosol] + H+ [cytosol]. putrescine transport via ABC system (EC 3.6.3.31), encoded by MCR5392481.1 or (MCR5392422.1 and MCR5392423.1 and MCR5392424.1).
- XAN [extracellular space] + H+ [extracellular space] ⇌ H+ [cytosol] + XAN [cytosol]. Xanthine ion-coupled transport (EC 2.A.40.-.-), encoded by MCR5392168.1.
- Riboflavin [extracellular space] + H+ [extracellular space] ⇌ H+ [cytosol] + Riboflavin [cytosol]. riboflavin transport in via proton symport, encoded by MCR5392789.1.
- Fe2+ [cytosol] ⇌ Fe2+ [extracellular space]. iron (II) transport via diffusion (extracellular to periplasm), encoded by MCR5392957.1 or MCR5392556.1.
- H2O [cytosol] + ATP [cytosol] + Maltose [extracellular space] → ADP [cytosol] + Phosphate [cytosol] + H+ [cytosol] + Maltose [cytosol]. Maltose-ABC transport (EC 3.6.3.18, 3.6.3.19, 3.A.1.1.-), encoded by MCR5392206.1 or MCR5392205.1.
- Phosphate [cytosol] + H+ [cytosol] → Phosphate [extracellular space] + H+ [extracellular space]. Inorganic phosphate transporter (EC 2.A.20.-.-), encoded by MCR5393322.1 or MCR5392096.1.
- L-Tryptophan [extracellular space] + H+ [extracellular space] ⇌ L-Tryptophan [cytosol] + H+ [cytosol]. L-tryptophan transport in via proton symport (EC 2.A.3.1.-), encoded by MCR5392811.1.
- H+ [cytosol] + Na+ [extracellular space] ⇌ H+ [extracellular space] + Na+ [cytosol]. Proton sodium antiport, encoded by MCR5392763.1 or MCR5393529.1.
- BET [extracellular space] + H+ [extracellular space] ⇌ BET [cytosol] + H+ [cytosol]. Glycine betaine transport via proton symport, reversible (EC 2.A.1.6.-), encoded by MCR5393405.1.
- Mn2+ [extracellular space] + H+ [extracellular space] → Mn2+ [cytosol] + H+ [cytosol]. manganese transport in via proton symport (EC 2.A.55.-.-), encoded by MCR5392549.1 or MCR5393087.1.
- L-Methionine S-oxide [extracellular space] + H2O [cytosol] + ATP [cytosol] → ADP [cytosol] + Phosphate [cytosol] + H+ [cytosol] + L-Methionine S-oxide [cytosol]. L-methionine S-oxide transport via ABC system, encoded by MCR5393212.1 and MCR5393211.1.
- Hg2+ [cytosol] + H2O [cytosol] + ATP [cytosol] → Hg2+ [extracellular space] + ADP [cytosol] + Phosphate [cytosol] + H+ [cytosol]. Mercury (Hg+2) ABC transporter (periplasm), encoded by MCR5393304.1 or MCR5392270.1.
- Nitrate [extracellular space] + H2O [cytosol] + ATP [cytosol] → Nitrate [cytosol] + ADP [cytosol] + Phosphate [cytosol] + H+ [cytosol]. nitrate-transporting ATPase (EC 3.6.3.26, 7.3.2.e), encoded by MCR5391708.1.
- H+ [extracellular space] + Nitrate [cytosol] + Ubiquinol-8 [cytosol] → H2O [cytosol] + Nitrite [cytosol] + Ubiquinone-8 [cytosol]. Nitrate reductase (Ubiquinol-8) (EC 1.7.99.4), no gene assigned.
- L-Isoleucine [extracellular space] + H2O [cytosol] + ATP [cytosol] → ADP [cytosol] + Phosphate [cytosol] + H+ [cytosol] + L-Isoleucine [cytosol]. nonpolar-amino-acid-transporting ATPase (EC 3.6.3.22), encoded by MCR5392861.1 or MCR5392863.1 or MCR5392862.1 or MCR5392864.1 or MCR5392865.1.
- Uracil [extracellular space] + H+ [extracellular space] ⇌ H+ [cytosol] + Uracil [cytosol]. Uracil permease (EC 2.A.40.-.-), encoded by MCR5393030.1 or MCR5393030.1.
- L-Glutamine [extracellular space] + H2O [cytosol] + ATP [cytosol] → ADP [cytosol] + Phosphate [cytosol] + L-Glutamine [cytosol] + H+ [cytosol]. ATP phosphohydrolase (polar-amino-acid-importing) (EC 3.6.3.21, 7.4.2.1), encoded by MCR5392468.1.
- L-Valine [extracellular space] + H2O [cytosol] + ATP [cytosol] → ADP [cytosol] + Phosphate [cytosol] + H+ [cytosol] + L-Valine [cytosol]. nonpolar-amino-acid-transporting ATPase (EC 3.6.3.22), encoded by MCR5392861.1 or MCR5392863.1 or MCR5392862.1 or MCR5392864.1 or MCR5392865.1.
- Thiamin [extracellular space] + H2O [cytosol] + ATP [cytosol] → ADP [cytosol] + Phosphate [cytosol] + H+ [cytosol] + Thiamin [cytosol]. thiamine transport via ABC system (EC 7.6.2.p), encoded by MCR5392529.1 or MCR5392527.1 or MCR5392528.1.
- Ala-Ala [extracellular space] + H2O [cytosol] + ATP [cytosol] → ADP [cytosol] + Phosphate [cytosol] + H+ [cytosol] + Ala-Ala [cytosol]. D-alanyl-D-alanine (DalaDala) transport via ABC system (periplasm) (EC 3.6.3.23), encoded by MCR5392369.1.
- 2 Cl- [extracellular space] + H+ [cytosol] ⇌ 2 Cl- [cytosol] + H+ [extracellular space]. Chloride/proton antiport, encoded by MCR5393027.1.
- H2O [cytosol] → H2O [extracellular space]. H2Ot5, no gene assigned.
- Mg [extracellular space] + H2O [cytosol] + ATP [cytosol] → Mg [cytosol] + ADP [cytosol] + Phosphate [cytosol] + H+ [cytosol]. Mg2+-importing ATPase (EC 3.6.3.2, 7.2.2.m), no gene assigned.
- fe3 [extracellular space] + H2O [cytosol] + ATP [cytosol] → ADP [cytosol] + Phosphate [cytosol] + H+ [cytosol] + fe3 [cytosol]. ATP phosphohydrolase (ferric-ion-transporting) (EC 3.6.3.30, 7.2.2.e), no gene assigned.
- O2 [extracellular space] ⇌ O2 [cytosol]. O2 transport via diffusion, no gene assigned.
- CO2 [extracellular space] ⇌ CO2 [cytosol]. CO2 transporter via diffusion, no gene assigned.
- H+ [extracellular space] + Adenosine [extracellular space] → H+ [cytosol] + Adenosine [cytosol]. ADNt2r, no gene assigned.
- CoA [extracellular space] → CoA [cytosol]. CoA transporter, no gene assigned.
- Ca2+ [extracellular space] + H+ [cytosol] → Ca2+ [cytosol] + H+ [extracellular space]. calcium transport in/out via proton antiporter (EC 2.A.19.-.-), no gene assigned.
- GTP [extracellular space] → GTP [cytosol]. GTP transport via diffusion (extracellular to periplasm), no gene assigned.
- 7-8-Diaminononanoate [cytosol] + H+ [cytosol] → H+ [extracellular space] + 7-8-Diaminononanoate [extracellular space]. Transport of 7,8-diaminononanoate, extracellular, no gene assigned.
- S-Adenosyl-L-methionine [extracellular space] + H+ [extracellular space] → S-Adenosyl-L-methionine [cytosol] + H+ [cytosol]. S-adenosylmethionine permease SAM3, no gene assigned.
- H+ [extracellular space] + Deoxyadenosine [extracellular space] → H+ [cytosol] + Deoxyadenosine [cytosol]. Transport of deoxyadenosine, extracellular, no gene assigned.
- TTP [extracellular space] → TTP [cytosol]. dTTP reversible uniport, no gene assigned.
- H2O [cytosol] + ATP [cytosol] + Heme [extracellular space] → ADP [cytosol] + Phosphate [cytosol] + Heme [cytosol] + H+ [cytosol]. Heme transport via ABC system, no gene assigned.
- L-Lysine [extracellular space] + H+ [extracellular space] → L-Lysine [cytosol] + H+ [cytosol]. L-lysine transport in via proton symport (periplasm), no gene assigned.
- NADP [extracellular space] → NADP [cytosol]. NADP transporter, no gene assigned.
- Co2+ [extracellular space] → Co2+ [cytosol]. cobalt (Co+2) transport via diffusion (extracellular to periplasm), no gene assigned.
- H+ [extracellular space] + 8-Amino-7-oxononanoate [extracellular space] → H+ [cytosol] + 8-Amino-7-oxononanoate [cytosol]. Transport of 8-amino-7-oxononanoate, extracellular, no gene assigned.
- dATP [extracellular space] → dATP [cytosol]. Dinucleoside transport (dATP), no gene assigned.
- H2O [cytosol] + ATP [cytosol] + meso-2,6-Diaminopimelate [extracellular space] → ADP [cytosol] + Phosphate [cytosol] + H+ [cytosol] + meso-2,6-Diaminopimelate [cytosol]. M-diaminopimelic acid ABC transport (periplasm) (EC 7.4.2.-), no gene assigned.
- H+ [extracellular space] + Folate [extracellular space] → H+ [cytosol] + Folate [cytosol]. folate transport via proton simport, no gene assigned.
- H2O [cytosol] + ATP [cytosol] + Ala-His [extracellular space] → ADP [cytosol] + Phosphate [cytosol] + H+ [cytosol] + Ala-His [cytosol]. oligopeptide-transporting ATPase (EC 3.6.3.23, 3.A.1.5.-), no gene assigned.
- 1,2-Diacyl-sn-glycerol dioctadecanoyl [extracellular space] → 1,2-Diacyl-sn-glycerol dioctadecanoyl [cytosol]. 1,2 diacylglycerol transport via flipping (periplasm to cytoplasm, n-C18:0), no gene assigned.
- H2O [cytosol] + ATP [cytosol] + GSH [extracellular space] → ADP [cytosol] + Phosphate [cytosol] + GSH [cytosol] + H+ [cytosol]. Reduced glutathione via ABC system (periplasm) (EC 7.4.2.i), no gene assigned.
- H2O [cytosol] + ATP [cytosol] + Ciliatine [extracellular space] → Ciliatine [cytosol] + ADP [cytosol] + Phosphate [cytosol] + H+ [cytosol]. 2-Aminoethylphosphonate transport via ABC system, no gene assigned.
- 2 H+ [cytosol] + Mg [extracellular space] → 2 H+ [extracellular space] + Mg [cytosol]. magnesium (Mg+2) transport in/out via proton antiport (periplasm), no gene assigned.
- H+ [cytosol] + fe3 [extracellular space] → H+ [extracellular space] + fe3 [cytosol]. TRANS-RXNBWI-115525, no gene assigned.
- Cu2+ [extracellular space] + H2O [cytosol] + ATP [cytosol] → Cu2+ [cytosol] + ADP [cytosol] + Phosphate [cytosol] + H+ [cytosol]. Copper transport via ABC system, encoded by MCR5393304.1 or MCR5392270.1.
- H2O [cytosol] + ATP [cytosol] + Cu2+ [cytosol] → ADP [cytosol] + Phosphate [cytosol] + Cu2+ [extracellular space] + H+ [cytosol]. Copper-transporting ATPase (EC 3.6.3.-, 3.6.3.4, 3.A.3.-.-), encoded by MCR5393304.1 or MCR5392270.1.
- L-Proline [cytosol] ⇌ L-Proline [extracellular space]. L-proline transport via diffusion (extracellular to periplasm), encoded by MCR5393405.1.
- H+ [extracellular space] + L-Proline [extracellular space] ⇌ H+ [cytosol] + L-Proline [cytosol]. L-proline transport in via proton symport, encoded by MCR5393405.1.
- cytochrome-aa-red [cytosol] + 0.5 O2 [cytosol] + 4 H+ [cytosol] → cytochrome-aa-ox [cytosol] + H2O [cytosol] + 2 H+ [extracellular space]. cytochrome-aa oxidase (2 protons translocated), no gene assigned.
- Menaquinol 8 [cytosol] + cytochrome-aa-ox [cytosol] → 2 H+ [extracellular space] + Menaquinone 8 [cytosol] + cytochrome-aa-red [cytosol]. cytochrome-aa reductase (menaquinol: 2 protons), no gene assigned.

Genes: MCR5392430.1, MCR5393212.1, MCR5393211.1, MCR5393304.1, MCR5392270.1, MCR5393322.1, MCR5392096.1, MCR5392655.1, MCR5393007.1, MCR5392945.1, MCR5392864.1, MCR5392865.1, MCR5392861.1, MCR5392863.1, MCR5392862.1, MCR5392369.1, MCR5392211.1, MCR5391983.1, MCR5392671.1, MCR5392672.1, MCR5392450.1, MCR5392798.1, MCR5392673.1, MCR5392674.1, MCR5392675.1, MCR5393213.1, MCR5393255.1, MCR5393254.1, MCR5393256.1, MCR5392089.1, MCR5392890.1, MCR5392460.1, MCR5391692.1, MCR5393701.1, MCR5392937.1, MCR5393703.1, MCR5391690.1, MCR5391708.1, MCR5392481.1, MCR5392422.1, MCR5392423.1, MCR5392424.1, MCR5393597.1, MCR5393375.1, MCR5392364.1, MCR5392368.1, MCR5393374.1, MCR5392367.1, MCR5392168.1, MCR5392124.1, MCR5392789.1, MCR5393712.1, MCR5393711.1, MCR5393752.1, MCR5393502.1, MCR5393751.1, MCR5392123.1, MCR5392038.1, MCR5393750.1, MCR5393501.1, MCR5393364.1, MCR5392122.1, MCR5393335.1, MCR5392471.1, MCR5392037.1, MCR5393498.1, MCR5392957.1, MCR5392556.1, MCR5392206.1, MCR5392205.1, MCR5392811.1, MCR5393405.1, MCR5392763.1, MCR5393529.1, MCR5392549.1, MCR5393087.1, MCR5393560.1, MCR5392453.1, MCR5391903.1, MCR5393030.1, MCR5392468.1, MCR5392529.1, MCR5392527.1, MCR5392528.1, MCR5392165.1, MCR5393207.1, MCR5392163.1, MCR5393208.1, MCR5393235.1, MCR5393206.1, MCR5392164.1, MCR5393027.1